One subsystem of Bacillus subtilis subsp. subtilis str. 168 (cnapy-org/metabolic-pathway-maps), a genome-scale metabolic model of Bacillus subtilis subsp. subtilis str. 168: 99 reactions and 55 genes.

reaction | equation | compartment | EC | gene rule | PMID
Acyl-CoA dehydrogenase (octanoyl-CoA) | Nicotinamide adenine dinucleotide + Octanoyl-CoA (n-C8:0CoA) ⇌ H+ + Nicotinamide adenine dinucleotide - reduced + Trans-Oct-2-enoyl-CoA | cytosol | 1.3.99.3 | mmgC [BSU24150] or acdA [BSU37170] | -
3-hydroxyacyl-CoA dehydratase (3-hydroxyoctanoyl-CoA) | (S)-3-Hydroxyoctanoyl-CoA ⇌ H2O + Trans-Oct-2-enoyl-CoA | cytosol | 4.2.1.17, 4.2.1.74 | ldeF [BSU18220] or fadB [BSU28540] | -
Acyl CoA dehydrogenase  decanoyl CoA | Decanoyl CoA + Nicotinamide adenine dinucleotide ⇌ Trans-Dec-2-enoyl-CoA + H+ + Nicotinamide adenine dinucleotide - reduced | cytosol | 1.1.1, 1.3.99.3 | acdA [BSU37170] or mmgC [BSU24150] | -
3-hydroxyacyl-CoA dehydratase (3-hydroxydecanoyl-CoA) | (S)-3-Hydroxydecanoyl-CoA ⇌ Trans-Dec-2-enoyl-CoA + H2O | cytosol | 4.2.1.17, 4.2.1.74 | ldeF [BSU18220] or fadB [BSU28540] | -
Acyl CoA dehydrogenase  dodecanoyl CoA | Dodecanoyl CoA n C120CoA + Nicotinamide adenine dinucleotide ⇌ H+ + Nicotinamide adenine dinucleotide - reduced + Trans Dodec 2 enoyl CoA | cytosol | - | mmgC [BSU24150] or acdA [BSU37170] | -
3 hydroxyacyl CoA dehydratase  3 hydroxydodecanoyl CoA | (S)-3-Hydroxydodecanoyl-CoA ⇌ H2O + Trans Dodec 2 enoyl CoA | cytosol | - | fadB [BSU28540] or ldeF [BSU18220] | -
Glycerophosphodiester phosphodiesterase (Glycerophosphocholine) | Sn-Glycero-3-phosphocholine + H2O → Choline + Glycerol 3-phosphate + H+ | cytosol | 3.1.4.2, 3.1.4.46 | glpQA [BSU02130] | -
CDPdiacylglycerolsn glycerol 3 phosphate 3 phosphatidyltransferase | 0.01 CDPdiacylglycerol B subtilis + Glycerol 3-phosphate → CMP + H+ + 0.01 Phosphatidylglycerophosphate B subtilis | cytosol | - | pgsA [BSU16920] | -
Phosphatidylglycerophosphate phosphohydrolase | H2O + 0.01 Phosphatidylglycerophosphate B subtilis → 0.01 Phosphatidylglycerol B subtils + Phosphate | cytosol | - | - | -
Cardiolipin synthase | 0.02 Phosphatidylglycerol B subtils → 0.01 Cardiolipin B subtilis + Glycerol | cytosol | - | clsC [BSU37240] or clsB [BSU37190] or clsA [BSU36590] | -
Lysylphosphatidylglycerol synthesis | ATP + L-Lysine + 0.01 Phosphatidylglycerol B subtils → AMP + H+ + 0.01 Lysylphophatidylglycerol + Diphosphate | cytosol | - | BG12900 | -
Glycerol 3 phosphate O acyltransferase | 0.07 Iso C170 CoA + 0.17 Anteiso C170 CoA + 0.01 Iso C140 CoA + 0.2 Iso C150 CoA + 0.34 Anteiso C150 CoA + 0.05 Iso C160 CoA + Glycerol 3-phosphate + 0.1 Palmitoyl-CoA (n-C16:0CoA) + 0.03 Stearyl CoA n C180CoA + 0.03 Tetradecanoyl-CoA (n-C14:0CoA) → 0.01 1 Acyl sn glycerol 3 phsophate + Coenzyme A | cytosol | - | - | -
1 acylglycerol 3 phosphate O acyltransferase | 0.01 1 Acyl sn glycerol 3 phsophate + 0.07 Iso C170 CoA + 0.17 Anteiso C170 CoA + 0.01 Iso C140 CoA + 0.2 Iso C150 CoA + 0.34 Anteiso C150 CoA + 0.05 Iso C160 CoA + 0.1 Palmitoyl-CoA (n-C16:0CoA) + 0.03 Stearyl CoA n C180CoA + 0.03 Tetradecanoyl-CoA (n-C14:0CoA) ⇌ 0.01 1 2 diacyl sn glycerol 3 phosphate + Coenzyme A | cytosol | - | plsC [BSU09540] | -
Phosphatidic acid phosphatase | 0.01 1 2 diacyl sn glycerol 3 phosphate + H2O → 0.01 1 2 diacylglycerol + Phosphate | cytosol | - | - | -
Diacylglycerol kinase | 0.01 1 2 diacylglycerol + ATP → 0.01 1 2 diacyl sn glycerol 3 phosphate + ADP + H+ | cytosol | - | unpK [BSU25310] | -
Phosphatidate cytidylyltransferase | 0.01 1 2 diacyl sn glycerol 3 phosphate + CTP + H+ → 0.01 CDPdiacylglycerol B subtilis + Diphosphate | cytosol | - | cdsA [BSU16540] | -
CDPdiacylglycerol serine O phosphatidyltransferase | 0.01 CDPdiacylglycerol B subtilis + L-Serine → CMP + H+ + 0.01 Phosphatidylserine B subtilis | cytosol | - | pssA [BSU02270] | -
Phosphatidylserine decarboxylase | 0.01 Phosphatidylserine B subtilis → CO2 + 0.01 Phosphatidylethanolamine B subtilis | cytosol | - | psd [BSU02290] | -
UDP glucosyltransferase  monoglucosyl | 0.01 1 2 diacylglycerol + UDPglucose → H+ + 0.01 Monoglucosyl 1 2 diacylglycerol + UDP | cytosol | - | ugtP [BSU21920] | -
UDP glucosyltransferase  triglucosyl | 0.01 1 2 diacylglycerol + 3 UDPglucose → 3 H+ + 0.01 Triglucosyl 1 2 diacylglycerol + 3 UDP | cytosol | - | ugtP [BSU21920] | -
UDP glucosyltransferase  diglucosyl | 0.01 1 2 diacylglycerol + 2 UDPglucose → 0.01 Diglucosyl 1 2 diacylglycerol + 2 H+ + 2 UDP | cytosol | - | ugtP [BSU21920] | -
Glycerophosphodiester phosphodiesterase (Glycerophosphoethanolamine) | Sn-Glycero-3-phosphoethanolamine + H2O → Ethanolamine + Glycerol 3-phosphate + H+ | cytosol | 3.1.4.2, 3.1.4.46 | glpQA [BSU02130] | -
Glycerophosphodiester phosphodiesterase (Glycerophosphoglycerol) | Glycerophosphoglycerol + H2O → Glycerol 3-phosphate + Glycerol + H+ | cytosol | 3.1.4.46 | glpQA [BSU02130] | -
3 hydroxyacyl CoA dehydrogenase | 3-Hydroxy-2-methylpropanoate + Nicotinamide adenine dinucleotide → H+ + S Methylmalonate semialdehyde + Nicotinamide adenine dinucleotide - reduced | cytosol | - | fadN [BSU32840] | -
Hydroxymethylglutaryl-CoA lyase | Hydroxymethylglutaryl CoA → Acetoacetate + Acetyl-CoA | cytosol | 4.1.3.4 | ldeG [BSU18230] | -
2-Methylacetyl-CoA thiolase | 2-Methyl-3-acetoacetyl-CoA + Coenzyme A ⇌ Acetyl-CoA + Propanoyl-CoA | cytosol | 2.3.1.16, 2.3.1.9 | fadA [BSU32830] | -
Acetyl-CoA C-acetyltransferase | 2 Acetyl-CoA ⇌ Acetoacetyl-CoA + Coenzyme A | cytosol | 2.3.1.9 | mmgA [BSU24170] | -
3 hydroxyacyl CoA dehydrogenase  acetoacetyl CoA | Acetoacetyl-CoA + H+ + Nicotinamide adenine dinucleotide - reduced ⇌ S 3 Hydroxybutyryl CoA + Nicotinamide adenine dinucleotide | cytosol | - | fadN [BSU32840] or mmgB [BSU24160] | -
3 hydroxyacyl CoA dehydratase  3 hydroxybutanoyl CoA | S 3 Hydroxybutyryl CoA ⇌ Crotonoyl-CoA + H2O | cytosol | - | ldeF [BSU18220] or fadB [BSU28540] | -
Acyl-CoA dehydrogenase (butanoyl-CoA) | Crotonoyl-CoA + H+ + Nicotinamide adenine dinucleotide - reduced ⇌ Butanoyl-CoA + Nicotinamide adenine dinucleotide | cytosol | 1.3.1.44, 1.3.1.9, 1.3.99.2 | ldeJ [BSU18260] or mmgC [BSU24150] or fadE [BSU32820] or acdA [BSU37170] or ydbM [BSU04520] | -
Acetyl-CoA C-acyltransferase (butanoyl-CoA) (r) | Acetyl-CoA + Butanoyl-CoA ⇌ 3-Oxohexanoyl-CoA + Coenzyme A | cytosol | 2.3.1.16, 2.3.1.9 | fadA [BSU32830] | -
3-hydroxyacyl-CoA dehydrogenase (3-oxohexanoyl-CoA) | 3-Oxohexanoyl-CoA + H+ + Nicotinamide adenine dinucleotide - reduced ⇌ (S)-3-Hydroxyhexanoyl-CoA + Nicotinamide adenine dinucleotide | cytosol | 1.1.1.211, 1.1.1.35 | fadN [BSU32840] | -
3-hydroxyacyl-CoA dehydratase (3-hydroxyhexanoyl-CoA) | (S)-3-Hydroxyhexanoyl-CoA ⇌ H2O + Trans-Hex-2-enoyl-CoA | cytosol | 4.2.1.17, 4.2.1.74 | fadB [BSU28540] or ldeF [BSU18220] | -
Acyl-CoA dehydrogenase (hexanoyl-CoA) | H+ + Trans-Hex-2-enoyl-CoA + Nicotinamide adenine dinucleotide - reduced ⇌ Hexanoyl-CoA (n-C6:0CoA) + Nicotinamide adenine dinucleotide | cytosol | 1.3.1.44 | acdA [BSU37170] or mmgC [BSU24150] | -
Acetyl-CoA C-acyltransferase (hexanoyl-CoA) (r) | Acetyl-CoA + Hexanoyl-CoA (n-C6:0CoA) ⇌ 3-Oxooctanoyl-CoA + Coenzyme A | cytosol | 2.3.1.9 | fadA [BSU32830] | -
3-hydroxyacyl-CoA dehydrogenase (3-oxooctanoyl-CoA) | 3-Oxooctanoyl-CoA + H+ + Nicotinamide adenine dinucleotide - reduced ⇌ (S)-3-Hydroxyoctanoyl-CoA + Nicotinamide adenine dinucleotide | cytosol | 1.1.1.211, 1.1.1.35 | fadN [BSU32840] | -
Acetyl-CoA C-acyltransferase (octanoyl-CoA) (r) | Acetyl-CoA + Octanoyl-CoA (n-C8:0CoA) ⇌ 3-Oxodecanoyl-CoA + Coenzyme A | cytosol | 2.3.1.16, 2.3.1.9 | fadA [BSU32830] | -
3-hydroxyacyl-CoA dehydrogenase (3-oxodecanoyl-CoA) | 3-Oxodecanoyl-CoA + H+ + Nicotinamide adenine dinucleotide - reduced ⇌ (S)-3-Hydroxydecanoyl-CoA + Nicotinamide adenine dinucleotide | cytosol | 1.1.1.211, 1.1.1.35 | fadN [BSU32840] | -
Acetyl CoA C acyltransferase  decanoyl CoA | Acetyl-CoA + Decanoyl CoA ⇌ 3-Oxododecanoyl-CoA + Coenzyme A | cytosol | 2.3.1.16 | fadA [BSU32830] | -
3-hydroxyacyl-CoA dehydrogenase (3-oxododecanoyl-CoA) | 3-Oxododecanoyl-CoA + H+ + Nicotinamide adenine dinucleotide - reduced ⇌ (S)-3-Hydroxydodecanoyl-CoA + Nicotinamide adenine dinucleotide | cytosol | 1.1.1.211, 1.1.1.35 | fadN [BSU32840] | -
Acetyl CoA C acyltransferase  dodecanoyl CoA | Acetyl-CoA + Dodecanoyl CoA n C120CoA ⇌ 3-Oxotetradecanoyl-CoA + Coenzyme A | cytosol | - | fadA [BSU32830] | -
3-hydroxyacyl-CoA dehydrogenase (3-oxotetradecanoyl-CoA) | 3-Oxotetradecanoyl-CoA + H+ + Nicotinamide adenine dinucleotide - reduced ⇌ (S)-3-Hydroxytetradecanoyl-CoA + Nicotinamide adenine dinucleotide | cytosol | 1.1.1.211, 1.1.1.35 | fadN [BSU32840] | -
3-hydroxyacyl-CoA dehydratase (3-hydroxytetradecanoyl-CoA) | (S)-3-Hydroxytetradecanoyl-CoA ⇌ H2O + Trans-Tetradec-2-enoyl-CoA | cytosol | 4.2.1.17, 4.2.1.74 | ldeF [BSU18220] or fadB [BSU28540] | -
Acyl-CoA dehydrogenase (tetradecanoyl-CoA) | Nicotinamide adenine dinucleotide + Tetradecanoyl-CoA (n-C14:0CoA) ⇌ H+ + Nicotinamide adenine dinucleotide - reduced + Trans-Tetradec-2-enoyl-CoA | cytosol | 1.3.99.3 | acdA [BSU37170] or mmgC [BSU24150] | -
Acetyl-CoA C-acyltransferase (tetradecanoyl-CoA) (r) | Acetyl-CoA + Tetradecanoyl-CoA (n-C14:0CoA) ⇌ 3-Oxohexadecanoyl-CoA + Coenzyme A | cytosol | 2.3.1.155, 2.3.1.16, 2.3.1.9 | fadA [BSU32830] | -
3-hydroxyacyl-CoA dehydrogenase (3-oxohexadecanoyl-CoA) | 3-Oxohexadecanoyl-CoA + H+ + Nicotinamide adenine dinucleotide - reduced ⇌ (S)-3-Hydroxyhexadecanoyl-CoA + Nicotinamide adenine dinucleotide | cytosol | 1.1.1.211, 1.1.1.35 | fadN [BSU32840] | -
3-hydroxyacyl-CoA dehydratase (3-hydroxyhexadecanoyl-CoA) | (S)-3-Hydroxyhexadecanoyl-CoA ⇌ H2O + Trans-Hexadec-2-enoyl-CoA | cytosol | 4.2.1.17, 4.2.1.74 | ldeF [BSU18220] or fadB [BSU28540] | -
Acyl-CoA dehydrogenase (hexadecanoyl-CoA) | Nicotinamide adenine dinucleotide + Palmitoyl-CoA (n-C16:0CoA) ⇌ H+ + Trans-Hexadec-2-enoyl-CoA + Nicotinamide adenine dinucleotide - reduced | cytosol | - | mmgC [BSU24150] or acdA [BSU37170] | -
Acetyl-CoA carboxylase | Acetyl-CoA + ATP + Bicarbonate → ADP + H+ + Malonyl-CoA + Phosphate | cytosol | 6.4.1.2 | accC [BSU24340] and accD [BSU29210] and accA [BSU29200] and accB [BSU24350] and birA [BSU22440] | -
B-ketoacyl synthetase (Iso-C14:0) | 14 H+ + Isobutyryl-CoA + 5 Malonyl-CoA + 10 Nicotinamide adenine dinucleotide phosphate - reduced → 5 CO2 + 6 Coenzyme A + Fatty acid (Iso-C14:0) + 4 H2O + 10 Nicotinamide adenine dinucleotide phosphate | cytosol | 2.3.1.41 | (fabI [BSU11720] and fabG [BSU15910] and fabD [BSU15900] and fabF [BSU11340] and fabHA [BSU11330] and ycsD [BSU04030]) or (fabL [BSU08650] and fabG [BSU15910] and fabD [BSU15900] and fabF [BSU11340] and fabHB [BSU10170] and fabZ [BSU36370]) | -
Fatty acid  CoA ligase  Iso C140 | ATP + Coenzyme A + Fatty acid (Iso-C14:0) ⇌ AMP + Iso C140 CoA + Diphosphate | cytosol | - | lcfA [BSU28560] or ldeI [BSU18250] or yhfT [BSU10360] or lcfB [BSU10270] | -
B-ketoacyl synthetase (Anteiso-C17:1) | 2-Methylbutanoyl-CoA + 16 H+ + 6 Malonyl-CoA + 11 Nicotinamide adenine dinucleotide phosphate - reduced → 6 CO2 + 7 Coenzyme A + Fatty acid (Anteiso-C17:1) + 5 H2O + 11 Nicotinamide adenine dinucleotide phosphate | cytosol | 2.3.1.41 | (fabI [BSU11720] and fabG [BSU15910] and fabD [BSU15900] and fabF [BSU11340] and fabHA [BSU11330] and ycsD [BSU04030]) or (fabL [BSU08650] and fabG [BSU15910] and fabD [BSU15900] and fabF [BSU11340] and fabHB [BSU10170] and fabZ [BSU36370]) | -
Fatty acid  CoA ligase  anteiso C171 | ATP + Coenzyme A + Fatty acid (Anteiso-C17:1) ⇌ AMP + Anteiso C171 CoA + Diphosphate | cytosol | - | ldeI [BSU18250] or lcfB [BSU10270] or yhfT [BSU10360] or lcfA [BSU28560] | -
B-ketoacyl synthetase (Iso-C17:0) | 17 H+ + Isovaleryl-CoA + 6 Malonyl-CoA + 12 Nicotinamide adenine dinucleotide phosphate - reduced → 6 CO2 + 7 Coenzyme A + Fatty acid (Iso-C17:0) + 5 H2O + 12 Nicotinamide adenine dinucleotide phosphate | cytosol | 2.3.1.41 | (fabI [BSU11720] and fabG [BSU15910] and fabD [BSU15900] and fabF [BSU11340] and fabHA [BSU11330] and ycsD [BSU04030]) or (fabL [BSU08650] and fabG [BSU15910] and fabD [BSU15900] and fabF [BSU11340] and fabHB [BSU10170] and fabZ [BSU36370]) | -
Fatty acid  CoA ligase  Iso C170 | ATP + Coenzyme A + Fatty acid (Iso-C17:0) ⇌ AMP + Iso C170 CoA + Diphosphate | cytosol | - | lcfB [BSU10270] or yhfT [BSU10360] or ldeI [BSU18250] or lcfA [BSU28560] | -
B-ketoacyl synthetase (Anteiso-C17:0) | 2-Methylbutanoyl-CoA + 17 H+ + 6 Malonyl-CoA + 12 Nicotinamide adenine dinucleotide phosphate - reduced → 6 CO2 + 7 Coenzyme A + Fatty acid (Anteiso-C17:0) + 5 H2O + 12 Nicotinamide adenine dinucleotide phosphate | cytosol | 2.3.1.41 | (fabI [BSU11720] and fabF [BSU11340] and fabD [BSU15900] and fabG [BSU15910] and ycsD [BSU04030]) or (fabL [BSU08650] and fabG [BSU15910] and fabD [BSU15900] and fabF [BSU11340] and fabHB [BSU10170] and fabZ [BSU36370]) | -
Fatty acid  CoA ligase  anteiso C170 | ATP + Coenzyme A + Fatty acid (Anteiso-C17:0) ⇌ AMP + Anteiso C170 CoA + Diphosphate | cytosol | - | yhfT [BSU10360] or lcfA [BSU28560] or lcfB [BSU10270] or ldeI [BSU18250] | -
B-ketoacyl synthetase (octadecanoate) | Acetyl-CoA + 23 H+ + 8 Malonyl-CoA + 16 Nicotinamide adenine dinucleotide phosphate - reduced → 8 CO2 + 9 Coenzyme A + 7 H2O + 16 Nicotinamide adenine dinucleotide phosphate + Octadecanoate (n-C18:0) | cytosol | 2.3.1.41 | (fabI [BSU11720] and fabG [BSU15910] and fabD [BSU15900] and fabF [BSU11340] and fabHA [BSU11330] and ycsD [BSU04030]) or (fabL [BSU08650] and fabG [BSU15910] and fabD [BSU15900] and fabF [BSU11340] and fabHB [BSU10170] and fabZ [BSU36370]) | -
Fatty acid  CoA ligase  octadecanoate | ATP + Coenzyme A + Octadecanoate (n-C18:0) ⇌ AMP + Diphosphate + Stearyl CoA n C180CoA | cytosol | 6.2.1.3 | ldeI [BSU18250] or lcfB [BSU10270] or yhfT [BSU10360] or lcfA [BSU28560] | -
B-ketoacyl synthetase (n-C18:1) | Acetyl-CoA + 22 H+ + 8 Malonyl-CoA + 15 Nicotinamide adenine dinucleotide phosphate - reduced → 8 CO2 + 9 Coenzyme A + 7 H2O + 15 Nicotinamide adenine dinucleotide phosphate + Octadecenoate (n-C18:1) | cytosol | - | (fabL [BSU08650] and fabG [BSU15910] and fabD [BSU15900] and fabF [BSU11340] and fabHB [BSU10170] and fabZ [BSU36370]) or (fabI [BSU11720] and fabG [BSU15910] and fabD [BSU15900] and fabF [BSU11340] and fabHA [BSU11330] and ycsD [BSU04030]) | -
Fatty acid  CoA ligase  octadecenoate | ATP + Coenzyme A + Octadecenoate (n-C18:1) ⇌ AMP + Octadecenoyl-CoA (n-C18:1CoA) + Diphosphate | cytosol | - | yhfT [BSU10360] or ldeI [BSU18250] or lcfB [BSU10270] or lcfA [BSU28560] | -
B-ketoacyl synthetase (n-C14:0) | Acetyl-CoA + 17 H+ + 6 Malonyl-CoA + 12 Nicotinamide adenine dinucleotide phosphate - reduced → 6 CO2 + 7 Coenzyme A + 5 H2O + 12 Nicotinamide adenine dinucleotide phosphate + Tetradecanoate (n-C14:0) | cytosol | 2.3.1.41 | (fabI [BSU11720] and fabG [BSU15910] and fabD [BSU15900] and fabF [BSU11340] and fabHA [BSU11330] and ycsD [BSU04030]) or (fabL [BSU08650] and fabG [BSU15910] and fabD [BSU15900] and fabF [BSU11340] and fabHB [BSU10170] and fabZ [BSU36370]) | -
Fatty acid  CoA ligase  tetradecanoate | ATP + Coenzyme A + Tetradecanoate (n-C14:0) ⇌ AMP + Diphosphate + Tetradecanoyl-CoA (n-C14:0CoA) | cytosol | - | ldeI [BSU18250] or yhfT [BSU10360] or lcfB [BSU10270] or lcfA [BSU28560] | -
B-ketoacyl synthetase (Iso-C15:0) | 14 H+ + Isovaleryl-CoA + 5 Malonyl-CoA + 10 Nicotinamide adenine dinucleotide phosphate - reduced → 5 CO2 + 6 Coenzyme A + Fatty acid (Iso-C15:0) + 4 H2O + 10 Nicotinamide adenine dinucleotide phosphate | cytosol | 2.3.1.41 | (fabL [BSU08650] and fabG [BSU15910] and fabD [BSU15900] and fabF [BSU11340] and fabHB [BSU10170] and fabZ [BSU36370]) or (fabI [BSU11720] and fabG [BSU15910] and fabD [BSU15900] and fabF [BSU11340] and fabHA [BSU11330] and ycsD [BSU04030]) | -
Fatty acid  CoA ligase  Iso C150 | ATP + Coenzyme A + Fatty acid (Iso-C15:0) ⇌ AMP + Iso C150 CoA + Diphosphate | cytosol | - | lcfA [BSU28560] or yhfT [BSU10360] or ldeI [BSU18250] or lcfB [BSU10270] | -
B-ketoacyl synthetase (Anteiso-C15:0) | 2-Methylbutanoyl-CoA + 14 H+ + 5 Malonyl-CoA + 10 Nicotinamide adenine dinucleotide phosphate - reduced → 5 CO2 + 6 Coenzyme A + Fatty acid (Anteiso-C15:0) + 4 H2O + 10 Nicotinamide adenine dinucleotide phosphate | cytosol | 2.3.1.41 | (fabI [BSU11720] and fabG [BSU15910] and fabD [BSU15900] and fabF [BSU11340] and fabHA [BSU11330] and ycsD [BSU04030]) or (fabL [BSU08650] and fabG [BSU15910] and fabD [BSU15900] and fabF [BSU11340] and fabHB [BSU10170] and fabZ [BSU36370]) | -
Fatty acid  CoA ligase  anteiso C150 | ATP + Coenzyme A + Fatty acid (Anteiso-C15:0) ⇌ AMP + Anteiso C150 CoA + Diphosphate | cytosol | - | yhfT [BSU10360] or lcfA [BSU28560] or ldeI [BSU18250] or lcfB [BSU10270] | -
B-ketoacyl synthetase (Iso-C16:1) | 16 H+ + Isobutyryl-CoA + 6 Malonyl-CoA + 11 Nicotinamide adenine dinucleotide phosphate - reduced → 6 CO2 + 7 Coenzyme A + Fatty acid (Iso-C16:1) + 5 H2O + 11 Nicotinamide adenine dinucleotide phosphate | cytosol | 2.3.1.41 | (fabL [BSU08650] and fabG [BSU15910] and fabD [BSU15900] and fabF [BSU11340] and fabHB [BSU10170] and fabZ [BSU36370]) or (fabI [BSU11720] and fabG [BSU15910] and fabD [BSU15900] and fabF [BSU11340] and fabHA [BSU11330] and ycsD [BSU04030]) | -
Fatty acid  CoA ligase  Iso C161 | ATP + Coenzyme A + Fatty acid (Iso-C16:1) ⇌ AMP + Iso C161 CoA + Diphosphate | cytosol | - | lcfB [BSU10270] or lcfA [BSU28560] or ldeI [BSU18250] or yhfT [BSU10360] | -
B-ketoacyl synthetase (Iso-C16:0) | 17 H+ + Isobutyryl-CoA + 6 Malonyl-CoA + 12 Nicotinamide adenine dinucleotide phosphate - reduced → 6 CO2 + 7 Coenzyme A + Fatty acid (iso-C16:0) + 5 H2O + 12 Nicotinamide adenine dinucleotide phosphate | cytosol | 2.3.1.41 | (fabI [BSU11720] and fabG [BSU15910] and fabD [BSU15900] and fabF [BSU11340] and fabHA [BSU11330] and ycsD [BSU04030]) or (fabL [BSU08650] and fabG [BSU15910] and fabD [BSU15900] and fabF [BSU11340] and fabHB [BSU10170] and fabZ [BSU36370]) | -
Fatty acid  CoA ligase  Iso C160 | ATP + Coenzyme A + Fatty acid (iso-C16:0) ⇌ AMP + Iso C160 CoA + Diphosphate | cytosol | - | ldeI [BSU18250] or lcfB [BSU10270] or yhfT [BSU10360] or lcfA [BSU28560] | -
B-ketoacyl synthetase (n-C16:1) | Acetyl-CoA + 19 H+ + 7 Malonyl-CoA + 13 Nicotinamide adenine dinucleotide phosphate - reduced → 7 CO2 + 8 Coenzyme A + 6 H2O + Hexadecenoate (n-C16:1) + 13 Nicotinamide adenine dinucleotide phosphate | cytosol | - | (fabI [BSU11720] and fabG [BSU15910] and fabD [BSU15900] and fabF [BSU11340] and fabHA [BSU11330] and ycsD [BSU04030]) or (fabL [BSU08650] and fabG [BSU15910] and fabD [BSU15900] and fabF [BSU11340] and fabHB [BSU10170] and fabZ [BSU36370]) | -
Fatty acid  CoA ligase  hexadecenoate | ATP + Coenzyme A + Hexadecenoate (n-C16:1) ⇌ AMP + Hexadecenoyl-CoA (n-C16:1CoA) + Diphosphate | cytosol | - | yhfT [BSU10360] or lcfA [BSU28560] or lcfB [BSU10270] or ldeI [BSU18250] | -
B-ketoacyl synthetase (palmitate, n-C16:0) | Acetyl-CoA + 20 H+ + 7 Malonyl-CoA + 14 Nicotinamide adenine dinucleotide phosphate - reduced → 7 CO2 + 8 Coenzyme A + 6 H2O + Hexadecanoate (n-C16:0) + 14 Nicotinamide adenine dinucleotide phosphate | cytosol | 2.3.1.41, 2.3.1.85 | (fabI [BSU11720] and fabF [BSU11340] and fabD [BSU15900] and fabG [BSU15910] and ycsD [BSU04030]) or (fabL [BSU08650] and fabG [BSU15910] and fabD [BSU15900] and fabF [BSU11340] and fabHB [BSU10170] and fabZ [BSU36370]) | -
Fatty acid  CoA ligase  hexadecanoate | ATP + Coenzyme A + Hexadecanoate (n-C16:0) ⇌ AMP + Palmitoyl-CoA (n-C16:0CoA) + Diphosphate | cytosol | 6.2.1.3 | ldeI [BSU18250] or lcfB [BSU10270] or yhfT [BSU10360] or lcfA [BSU28560] | -
B-ketoacyl synthetase (Iso-C17:1) | 16 H+ + Isovaleryl-CoA + 6 Malonyl-CoA + 11 Nicotinamide adenine dinucleotide phosphate - reduced → 6 CO2 + 7 Coenzyme A + Fatty acid (Iso-C17:1) + 5 H2O + 11 Nicotinamide adenine dinucleotide phosphate | cytosol | 2.3.1.41 | (fabL [BSU08650] and fabG [BSU15910] and fabD [BSU15900] and fabF [BSU11340] and fabHB [BSU10170] and fabZ [BSU36370]) or (fabI [BSU11720] and fabG [BSU15910] and fabD [BSU15900] and fabF [BSU11340] and fabHA [BSU11330] and ycsD [BSU04030]) | -
Fatty acid  CoA ligase  Iso C171 | ATP + Coenzyme A + Fatty acid (Iso-C17:1) ⇌ AMP + Iso C171 CoA + Diphosphate | cytosol | - | ldeI [BSU18250] or lcfB [BSU10270] or yhfT [BSU10360] or lcfA [BSU28560] | -
2-C-methyl-D-erythritol 2,4-cyclodiphosphate synthase | 2-phospho-4-(cytidine 5'-diphospho)-2-C-methyl-D-erythritol → 2-C-methyl-D-erythritol 2,4-cyclodiphosphate + CMP | cytosol | 4.6.1.12 | ispF [BSU00910] | -
2C-methyl-D-erythritol 2,4 cyclodiphosphate dehydratase | 2-C-methyl-D-erythritol 2,4-cyclodiphosphate + Nicotinamide adenine dinucleotide - reduced → 1-hydroxy-2-methyl-2-(E)-butenyl 4-diphosphate + H2O + Nicotinamide adenine dinucleotide | cytosol | - | ispG [BSU25070] | -
1-hydroxy-2-methyl-2-(E)-butenyl 4-diphosphate reductase (dmpp) | 1-hydroxy-2-methyl-2-(E)-butenyl 4-diphosphate + H+ + Nicotinamide adenine dinucleotide - reduced → Dimethylallyl diphosphate + H2O + Nicotinamide adenine dinucleotide | cytosol | 1.17.1.2 | ispH [BSU25160] | -
Dimethylallyltranstransferase | Dimethylallyl diphosphate + Isopentenyl diphosphate → Geranyl diphosphate + Diphosphate | cytosol | 2.5.1.1 | ispA [BSU24280] | -
Geranyltranstransferase | Geranyl diphosphate + Isopentenyl diphosphate → Farnesyl diphosphate + Diphosphate | cytosol | 2.5.1.10 | ispA [BSU24280] | -
Farnesyltranstransferase | Farnesyl diphosphate + Isopentenyl diphosphate → Geranylgeranyl diphosphate + Diphosphate | cytosol | 2.5.1.29 | - | -
Geranylgeranyltranstransferase | Geranylgeranyl diphosphate + Isopentenyl diphosphate → All trans Pentaprenyl diphosphate + Diphosphate | cytosol | 2.5.1.81 | - | -
Trans pentaprenyltranstransferase | Isopentenyl diphosphate + All trans Pentaprenyl diphosphate → All trans Hexaprenyl diphosphate + Diphosphate | cytosol | 2.5.1.- | - | -
Isopentenyl-diphosphate D-isomerase | Isopentenyl diphosphate ⇌ Dimethylallyl diphosphate | cytosol | 5.3.3.2 | fni [BSU22870] | -
1-hydroxy-2-methyl-2-(E)-butenyl 4-diphosphate reductase (ipdp) | 1-hydroxy-2-methyl-2-(E)-butenyl 4-diphosphate + H+ + Nicotinamide adenine dinucleotide - reduced → H2O + Isopentenyl diphosphate + Nicotinamide adenine dinucleotide | cytosol | 1.17.1.2 | ispH [BSU25160] | -
Di trans poly cis Decaprenyl diphosphateisopentenyl diphosphate undecaprenylcistransferase | 7 Isopentenyl diphosphate + Trans trans cis Geranylgeranyl pyrophosphate → Di trans poly cis Undecaprenyl diphosphate + 7 Diphosphate | cytosol | - | uppS [BSU16530] | -
2-C-methyl-D-erythritol 4-phosphate cytidylyltransferase | 2-C-methyl-D-erythritol 4-phosphate + CTP + H+ → 4-(cytidine 5'-diphospho)-2-C-methyl-D-erythritol + Diphosphate | cytosol | 2.7.7.60 | ispD [BSU00900] | -
2-oxoisovalerate dehydrogenase (acylating; 4-methyl-2-oxopentaoate) | 4-Methyl-2-oxopentanoate + Coenzyme A + Nicotinamide adenine dinucleotide ⇌ CO2 + Isovaleryl-CoA + Nicotinamide adenine dinucleotide - reduced | cytosol | 1.2.1, 1.2.1.25 | bkdB [BSU24030] and bkdAA [BSU24050] and bkdAB [BSU24040] and lpdV [BSU24060] | -
2-oxoisovalerate dehydrogenase (acylating; 3-methyl-2-oxobutanoate) | 3-Methyl-2-oxobutanoate + Coenzyme A + Nicotinamide adenine dinucleotide → CO2 + Isobutyryl-CoA + Nicotinamide adenine dinucleotide - reduced | cytosol | 1.2.1.25 | bkdB [BSU24030] and bkdAA [BSU24050] and bkdAB [BSU24040] and lpdV [BSU24060] | -
Acyl CoA dehydrogenase  isobutyryl CoA | 2 Isobutyryl-CoA + O2 → 2 2-Methylprop-2-enoyl-CoA + 2 H2O | cytosol | 1.3.99.2 | ldeJ [BSU18260] or ydbM [BSU04520] or fadE [BSU32820] | -
Enoyl CoA hydratase  bacterial | 2-Methylprop-2-enoyl-CoA + H2O + H+ ⇌ S 3 Hydroxyisobutyryl CoA | cytosol | 4.2.1.17 | ldeF [BSU18220] or fadB [BSU28540] | -
2-oxoisovalerate dehydrogenase (acylating; 3-methyl-2-oxopentanoate) | (S)-3-Methyl-2-oxopentanoate + Coenzyme A + Nicotinamide adenine dinucleotide → 2-Methylbutanoyl-CoA + CO2 + Nicotinamide adenine dinucleotide - reduced | cytosol | 1.2.1, 1.2.1.25 | bkdB [BSU24030] and bkdAA [BSU24050] and bkdAB [BSU24040] and lpdV [BSU24060] | -
Acyl CoA dehydrogenase  2 methylbutnoyl CoA | 2 2-Methylbutanoyl-CoA + O2 → 2 Trans-2-Methylbut-2-enoyl-CoA + 2 H2O | cytosol | 1.3.99.2 | fadE [BSU32820] or ldeJ [BSU18260] or ydbM [BSU04520] | -
2 Methylprop 2 enoyl CoA  2 Methylbut 2 enoyl CoA | Trans-2-Methylbut-2-enoyl-CoA + H2O ⇌ (S)-3-Hydroxy-2-methylbutyryl-CoA | cytosol | 4.2.1.17 | ldeF [BSU18220] or fadB [BSU28540] | -
3 hydroxyacyl CoA dehydrogenase  2 Methylacetoacetyl CoA | (S)-3-Hydroxy-2-methylbutyryl-CoA + Nicotinamide adenine dinucleotide ⇌ 2-Methyl-3-acetoacetyl-CoA + H+ + Nicotinamide adenine dinucleotide - reduced | cytosol | 1.1.1.178, 1.1.1.35 | fadN [BSU32840] | -
Acyl-carrier protein synthase | Apoprotein + Coenzyme A → Acyl carrier protein + H+ + Adenosine 3',5'-bisphosphate | cytosol | 2.7.8.7 | acpS [BSU04620] | -
[acyl-carrier-protein] phosphodiesterase | Acyl carrier protein + H2O → Apoprotein + H+ + Pantetheine 4'-phosphate | cytosol | 3.1.4.14 | azoJ [BSU19230] | -

Subsystem: Lipids